One subsystem of Path2Models BMID000000141601, a genome-scale metabolic model of Fluviicola taffensis (strain DSM 16823 / RW262 / RW262): 1 reaction and 3 genes.
The model assigns no subsystems; reactions are grouped by the KEGG pathway of their KEGG reaction, so a group may be only a fragment of its pathway. Arrows are two-way because the pipeline did not curate directions.

1. Aldehyde:NAD+ oxidoreductase, EC 1.2.1.3
   H2O + perillyl aldehyde + NAD(+) ⇌ 2 H(+) + NADH(2-) + perillate  (intracellular)
   Genes: Fluta_1283 or Fluta_1926 or Fluta_3088
   KEGG R06366

Subsystem: Limonene and pinene degradation